MegaModel for ASV00899;seqs=17749;samples=236 from 1 members (ModelSEED/MicrobiomeNotebooks): Terpenoid backbone biosynthesis
Organism: an organism or community that the file does not name
3 reactions and 2 genes.
The model file names no subsystems; reactions are grouped by the subsystem or pathway that their identifiers have in BiGG, VMH, KEGG or MetaCyc, so a group may be only a fragment of its pathway.

1. 1-deoxy-D-xylulose reductoisomerase, reversible, EC 1.1.1.267
   1-deoxy-D-xylulose 5-phosphate + H+ + NADPH <=> 2-C-methyl-D-erythritol 4-phosphate + NADP+  (cytosol)
   Genes: g.209880.CDS.570

2. geranylgeranyltranstransferase, EC 2.5.1.81
   2-trans,6-trans,10-trans-geranylgeranyl diphosphate(3-) + Isopentenyl diphosphate => all-trans-Pentaprenyl diphosphate + Diphosphate  (cytosol)
   Genes: g.209880.CDS.868

3. trans-pentaprenyltranstransferase, EC 2.5.1.90
   Isopentenyl diphosphate + all-trans-Pentaprenyl diphosphate => all-trans-Hexaprenyl diphosphate + Diphosphate  (cytosol)
   Genes: g.209880.CDS.868